One subsystem of KBase model GCF_000012765.1, a genome-scale metabolic model of Mycoplasma capricolum subsp. capricolum ATCC 27343: 10 reactions.
The model file names no subsystems; reactions are grouped by the subsystem or pathway that their identifiers have in BiGG, VMH, KEGG or MetaCyc, so a group may be only a fragment of its pathway.

- ATP + heptosyl-heptosyl-kdo2-lipidA → ADP + 4 H+ + phospho-heptosyl-heptosyl-kdo2-lipidA in the cytosol. LPS heptose kinase I (LPS core synthesis), no gene assigned.
- ADP-L-glycero-D-manno-heptose + phospho-heptosyl-heptosyl-kdo2-lipidA → ADP + heptosyl-phospho-heptosyl-heptosyl-kdo2-lipidA in the cytosol. heptosyltransferase III (LPS core synthesis), no gene assigned.
- ATP + heptosyl-phospho-heptosyl-heptosyl-kdo2-lipidA → ADP + H+ + phospho-heptosyl-phospho-heptosyl-heptosyl-kdo2-lipidA in the cytosol. LPS heptose kinase II (LPS core synthesis), no gene assigned.
- CMP-KDO + phospho-heptosyl-phospho-heptosyl-heptosyl-kdo2-lipidA → CMP + H+ + kdo-phospho-heptosyl-phospho-heptosyl-heptosyl-kdo2-lipidA in the cytosol. 3-deoxy-D-manno-octulosonic acid transferase III (LPS core biosynthesis), no gene assigned.
- 4 H+ + dTDP-rhamnose + kdo-phospho-heptosyl-phospho-heptosyl-heptosyl-kdo2-lipidA → dTDP + inner core oligosaccharide lipid A in the cytosol. rhamnosyltransferase I (LPS core biosynthesis), no gene assigned.
- UDP-glucose + inner core oligosaccharide lipid A → UDP + 4 H+ + glucosyl-inner core oligosaccharide lipid A in the cytosol. glucosyltransferase I (LPS core synthesis), no gene assigned.
- UDP-glucose + glucosyl-inner core oligosaccharide lipid A → UDP + galactosyl-glucosyl-inner core oligosaccharide lipid A in the cytosol. galactosyltransferase I (LPS core synthesis), no gene assigned.
- UDP-glucose + galactosyl-glucosyl-inner core oligosaccharide lipid A → UDP + glucosyl-galactosyl-glucosyl-inner core oligosaccharide lipid A in the cytosol. glucosyltransferase II (LPS core synthesis), no gene assigned.
- UDP-glucose + glucosyl-galactosyl-glucosyl-inner core oligosaccharide lipid A → UDP + glucosyl-glucosyl-galactosyl-glucosyl-inner core oligosaccharide lipid A in the cytosol. glucosyltransferase III (LPS core synthesis), no gene assigned.
- ADP-L-glycero-D-manno-heptose + glucosyl-glucosyl-galactosyl-glucosyl-inner core oligosaccharide lipid A → ADP + core oligosaccharide lipid A in the cytosol. heptosyltransferase IV (LPS core synthesis), no gene assigned.

Subsystem: Lipopolysaccharide Biosynthesis / Recycling